One subsystem of Pseudomonas_SEED_model (Devlin-Moyer/macaw), a genome-scale metabolic model of Pseudomonas putida KT2440: 21 reactions and 29 genes.
The model file names no subsystems; reactions are grouped by the subsystem or pathway that their identifiers have in BiGG, VMH, KEGG or MetaCyc, so a group may be only a fragment of its pathway.

1. acetyl CoA L serine O acetyltransferase, EC 2.3.1.30
   Acetyl-CoA + L-Serine → CoA + O-Acetyl-L-serine  (cytosol_0)
   Genes: PP_0840 or PP_3136 or PP_0228 or PP_0385 or PP_1110

2. O3 acetyl L serine hydrogen sulfide 2 amino 2 carboxyethyltransferase, EC 2.5.1.47, 2.5.1.65
   H2S + O-Acetyl-L-serine → Acetate + L-Cysteine  (cytosol_0)
   Genes: PP_4571 or PP_1654

3. O-Acetyl-L-homoserine succinate-lyase (adding cysteine), EC 2.5.1.48
   L-Cysteine + O-Acetyl-L-homoserine ⇌ Acetate + H+ + Cystathionine  (cytosol_0)
   Genes: PP_0659

4. L Cysteine hydrogen sulfide lyase deaminating pyruvate forming, EC 4.1.99.1, 4.4.1.1, 4.4.1.28
   H2O + L-Cysteine → NH3 + Pyruvate + H+ + H2S  (cytosol_0)
   Genes: PP_4594 or PP_4348

5. 3-Mercaptopyruvate:cyanide sulfurtransferase, EC 2.8.1.2
   Sulfite + Mercaptopyruvate ⇌ Pyruvate + H2S2O3  (cytosol_0)
   Genes: PP_0362

6. 3-sulfolactate bisulfite-lyase, EC 4.4.1.24
   3-Sulfolactate ⇌ Pyruvate + Sulfite  (cytosol_0)
   Genes: PP_3766

7. O acetyl L homoserine acetate lyase L homocysteine forming
   H2S2O3 + O-Acetyl-L-homoserine + trdrd → Acetate + H+ + Sulfite + Homocysteine + trdox  (cytosol_0)
   Genes: PP_2528 or PP_2001

8. 5 Methyltetrahydropteroyltri L glutamate L homocysteine S methyltransferase, EC 2.1.1.14
   Homocysteine + 5-Methyltetrahydropteroyltri-L-glutamate ⇌ L-Methionine + Tetrahydropteroyltri-L-glutamate  (cytosol_0)
   Genes: PP_2698 or PP_4637

9. ATP L methionine S adenosyltransferase, EC 2.5.1.6
   H2O + ATP + L-Methionine → Phosphate + PPi + S-Adenosyl-L-methionine + H+  (cytosol_0)
   Genes: PP_4967

10. 2-keto-4-methylthiobutyrate transamination, EC 2.6.1.5, 2.6.1.57
   L-Glutamate + 4-methylthio 2-oxobutyrate ⇌ 2-Oxoglutarate + L-Methionine  (cytosol_0)
   Genes: PP_0858

11. 5-Methyltetrahydrofolate:L-homocysteine S-methyltransferase, EC 2.1.1.13
   Homocysteine + 5-Methyltetrahydrofolate ⇌ L-Methionine + Tetrahydrofolate  (cytosol_0)
   Genes: PP_2375

12. S-Adenosyl-L-homocysteine hydrolase, EC 3.3.1.1
   H2O + S-Adenosyl-homocysteine ⇌ Homocysteine + Adenosine  (cytosol_0)
   Genes: PP_4976 or (PP_3806 or PP_2233 or PP_1826)

13. O4 succinyl L homoserine hydrogen sulfide S 3 amino 3 carboxypropyltransferase, EC 2.5.1.-, 2.5.1.48
   H2S + O-Succinyl-L-homoserine → Succinate + Homocysteine  (cytosol_0)
   Genes: PP_2528 or PP_2001

14. O acetyl L homoserine hydrogen sulfide S 3 amino 3 carboxypropyltransferase, EC 2.5.1.49, 4.2.99.10
   H2S + O-Acetyl-L-homoserine → Acetate + Homocysteine  (cytosol_0)
   Genes: PP_2001 or PP_2528

15. Methylthioadenosine methylthioribohydrolase, EC 3.2.2.16, 3.2.2.9
   H2O + 5-Methylthioadenosine ⇌ Adenine + 5-Methylthio-D-ribose  (cytosol_0)
   Genes: PP_3254 and PP_3254

16. S-Adenosyl-L-homocysteine homocysteinylribohydrolase, EC 3.2.2.9
   H2O + S-Adenosyl-homocysteine ⇌ Adenine + S-Ribosylhomocysteine  (cytosol_0)
   Genes: PP_3254 and PP_3254

17. 5-Methylthio-5-deoxy-D-ribose-1-phosphate ketol-isomerase, EC 5.3.1.23
   methylthioribose-1-phosphate ⇌ methylthioribulose-1-phosphate  (cytosol_0)
   Genes: PP_1766

18. O Succinyl L homoserine succinate lyase deaminating 2 oxobutanoate forming, EC 2.5.1.48, 4.3.1.-
   H2O + O-Succinyl-L-homoserine → NH3 + Succinate + H+ + 2-Oxobutyrate  (cytosol_0)
   Genes: PP_0659

19. Acetyl-CoA:L-homoserine O-acetyltransferase, EC 2.3.1.31
   Acetyl-CoA + L-Homoserine → CoA + O-Acetyl-L-homoserine  (cytosol_0)
   Genes: PP_5097 or PP_1346

20. 3-Mercaptolactate:NAD+ oxidoreductase, EC 1.1.1.27
   NAD + 3-Mercaptolactate ⇌ NADH + H+ + Mercaptopyruvate  (cytosol_0)
   Genes: PP_4736

21. 1 2 dihydroxy 5 methylthiopent 1 en 3 one oxygen oxidoreductase formate forming, EC 1.13.11.54
   O2 + 1,2-dihydroxy-3-keto-5-methylthiopentene → Formate + 2 H+ + 4-methylthio 2-oxobutyrate  (cytosol_0)
   Genes: PP_1832

Genes: PP_0840, PP_3136, PP_0228, PP_0385, PP_1110, PP_3254, PP_4571, PP_1654, PP_1766, PP_2528, PP_2001, PP_2698, PP_4637, PP_4594, PP_4348, PP_4967, PP_0659, PP_0362, PP_5097, PP_1346, PP_4736, PP_3766, PP_0858, PP_1832, PP_2375, PP_4976, PP_3806, PP_2233, PP_1826

Subsystem: Cysteine and methionine metabolism